MetaCyc:pyrimidine deoxyribonucleotides de novo biosynthesis I in an organism or community that the file does not name
Subsystem of Model Exported from COBRA Toolbox (emilpaulitz/PCM), a genome-scale metabolic model of an organism or community that the file does not name. It holds 20 reactions and 3 genes.

1. ATP:dTDP phosphotransferase (R02093_EXP_1), EC 2.7.4.6
   Adenosine 5-triphosphate + H+, proton + dTDP + 0.0486281 prot_O49203 => Adenosine 5-diphosphate + dTTP  (chloroplast)
   Genes: At4g11010

2. ATP:dTDP phosphotransferase (reversible) (R02093_REV_EXP_1), EC 2.7.4.6
   Adenosine 5-diphosphate + dTTP + 0.00342846 prot_O49203 => Adenosine 5-triphosphate + H+, proton + dTDP  (chloroplast)
   Genes: At4g11010

3. ATP:dTDP phosphotransferase (R02093_EXP_2), EC 2.7.4.6
   Adenosine 5-triphosphate + H+, proton + dTDP + 0.0487018 prot_Q8LAH8 => Adenosine 5-diphosphate + dTTP  (chloroplast)
   Genes: At4g23900

4. ATP:dTDP phosphotransferase (reversible) (R02093_REV_EXP_2), EC 2.7.4.6
   Adenosine 5-diphosphate + dTTP + 0.00343365 prot_Q8LAH8 => Adenosine 5-triphosphate + H+, proton + dTDP  (chloroplast)
   Genes: At4g23900

5. ATP:dTDP phosphotransferase (R02093_EXP_3), EC 2.7.4.6
   Adenosine 5-triphosphate + H+, proton + dTDP + 0.0482804 prot_O64903 => Adenosine 5-diphosphate + dTTP  (chloroplast)
   Genes: At5g63310

6. ATP:dTDP phosphotransferase (reversible) (R02093_REV_EXP_3), EC 2.7.4.6
   Adenosine 5-diphosphate + dTTP + 0.00340394 prot_O64903 => Adenosine 5-triphosphate + H+, proton + dTDP  (chloroplast)
   Genes: At5g63310

7. ATP:dTMP phosphotransferase (R02094), EC 2.7.4.12, 2.7.4.9
   Adenosine 5-triphosphate + H+, proton + dTMP + 0.448197 prot_standard => Adenosine 5-diphosphate + dTDP  (chloroplast)
   Note: Imported from aragem model, gpr from Uniprot

8. ATP:dCDP phosphotransferase (reversible) (R02326_REV_EXP_1), EC 2.7.4.6
   Adenosine 5-diphosphate + dCTP + 0.00342846 prot_O49203 => Adenosine 5-triphosphate + H+, proton + dCDP  (chloroplast)
   Genes: At4g11010

9. ATP:dCDP phosphotransferase (R02326_EXP_1), EC 2.7.4.6
   Adenosine 5-triphosphate + H+, proton + dCDP + 0.0674371 prot_O49203 => Adenosine 5-diphosphate + dCTP  (chloroplast)
   Genes: At4g11010

10. ATP:dCDP phosphotransferase (reversible) (R02326_REV_EXP_2), EC 2.7.4.6
   Adenosine 5-diphosphate + dCTP + 0.00343365 prot_Q8LAH8 => Adenosine 5-triphosphate + H+, proton + dCDP  (chloroplast)
   Genes: At4g23900

11. ATP:dCDP phosphotransferase (R02326_EXP_2), EC 2.7.4.6
   Adenosine 5-triphosphate + H+, proton + dCDP + 0.0675393 prot_Q8LAH8 => Adenosine 5-diphosphate + dCTP  (chloroplast)
   Genes: At4g23900

12. ATP:dCDP phosphotransferase (reversible) (R02326_REV_EXP_3), EC 2.7.4.6
   Adenosine 5-diphosphate + dCTP + 0.00340394 prot_O64903 => Adenosine 5-triphosphate + H+, proton + dCDP  (chloroplast)
   Genes: At5g63310

13. ATP:dCDP phosphotransferase (R02326_EXP_3), EC 2.7.4.6
   Adenosine 5-triphosphate + H+, proton + dCDP + 0.0669549 prot_O64903 => Adenosine 5-diphosphate + dCTP  (chloroplast)
   Genes: At5g63310

14. ATP:dUDP phosphotransferase (reversible) (R02331_REV_EXP_1), EC 2.7.4.6
   Adenosine 5-diphosphate + dUTP + 0.00342846 prot_O49203 => Adenosine 5-triphosphate + dUDP  (chloroplast)
   Genes: At4g11010

15. ATP:dUDP phosphotransferase (R02331_EXP_1), EC 2.7.4.6
   Adenosine 5-triphosphate + dUDP + 0.00342846 prot_O49203 => Adenosine 5-diphosphate + dUTP  (chloroplast)
   Genes: At4g11010

16. ATP:dUDP phosphotransferase (reversible) (R02331_REV_EXP_2), EC 2.7.4.6
   Adenosine 5-diphosphate + dUTP + 0.00343365 prot_Q8LAH8 => Adenosine 5-triphosphate + dUDP  (chloroplast)
   Genes: At4g23900

17. ATP:dUDP phosphotransferase (R02331_EXP_2), EC 2.7.4.6
   Adenosine 5-triphosphate + dUDP + 0.00343365 prot_Q8LAH8 => Adenosine 5-diphosphate + dUTP  (chloroplast)
   Genes: At4g23900

18. ATP:dUDP phosphotransferase (reversible) (R02331_REV_EXP_3), EC 2.7.4.6
   Adenosine 5-diphosphate + dUTP + 0.00340394 prot_O64903 => Adenosine 5-triphosphate + dUDP  (chloroplast)
   Genes: At5g63310

19. ATP:dUDP phosphotransferase (R02331_EXP_3), EC 2.7.4.6
   Adenosine 5-triphosphate + dUDP + 0.00340394 prot_O64903 => Adenosine 5-diphosphate + dUTP  (chloroplast)
   Genes: At5g63310

20. dUTP nucleotidohydrolase (R02100), EC 3.6.1.23
   H2O, water + H+, proton + dUTP + 0.448197 prot_standard => Diphosphate, Pyrophosphate + dUMP  (chloroplast)
   Note: Evidence and GPR from Uniprot or BRENDA